Ubiquinone and other terpenoid-quinone biosynthesis in Bacteroides fluxus (metagenomic species pangenome msp_0336)
Subsystem of Gut microbiome atlas model msp_0336, a genome-scale metabolic model of Bacteroides fluxus (metagenomic species pangenome msp_0336). It holds 18 reactions.
The model file names no subsystems; reactions are grouped by the subsystem or pathway that their identifiers have in BiGG, VMH, KEGG or MetaCyc, so a group may be only a fragment of its pathway.

- 2-Oxoglutarate + L-Tyrosine <-> L-Glutamate + p-hydroxyphenylpyruvate in the cytosol. L-Tyrosine:2-oxoglutarate aminotransferase (EC 2.6.1.1, 2.6.1.1, 2.6.1.9, 2.6.1.5, 2.6.1.57, 2.6.1.9), no gene assigned.
- Chorismate -> Pyruvate + 4-Hydroxybenzoate in the cytosol. chorismate pyruvate-lyase (4-hydroxybenzoate-forming) (EC 4.1.3.40), no gene assigned.
- Chorismate <-> Isochorismate in the cytosol. Chorismate hydroxymutase (EC 5.4.4.2, 5.4.99.6), no gene assigned.
- 2-Oxoglutarate + H+ + Isochorismate -> CO2 + 2-Succinyl-5-enolpyruvyl-6-hydroxy-3-cyclohexene-1-carboxylate in the cytosol. 2-succinyl-5-enolpyruvyl-6-hydroxy-3-cyclohexene-1-carboxylate (EC 2.2.1.9), no gene assigned.
- 2-Succinyl-5-enolpyruvyl-6-hydroxy-3-cyclohexene-1-carboxylate -> Pyruvate + SHCHC in the cytosol. 2-succinyl-6-hydroxy-2,4-cyclohexadiene-1-carboxylate synthase (EC 4.2.99.20), no gene assigned.
- SHCHC -> H2O + Succinylbenzoate in the cytosol. O-succinylbenzoate-CoA synthase (EC 4.2.1.-, 4.2.1.113), no gene assigned.
- ATP + CoA + H+ + Succinylbenzoate -> PPi + AMP + Succinylbenzoyl-CoA in the cytosol. O-Succinylbenzoate:CoA ligase (AMP-forming) (EC 6.2.1.26), no gene assigned.
- H+ + Succinylbenzoyl-CoA -> H2O + 1,4-Dihydroxy-2-naphthoyl-CoA in the cytosol. rxn05024 (EC 4.1.3.36), no gene assigned.
- H2O + 1,4-Dihydroxy-2-naphthoyl-CoA -> CoA + H+ + 1-4-Dihydroxy-2-naphthoate in the cytosol. rxn05023 (EC 3.1.2.-), no gene assigned.
- 1-4-Dihydroxy-2-naphthoate + Phytyl diphosphate -> CO2 + PPi + H+ + Demethylphylloquinone in the cytosol. rxn04673 (EC 2.5.1.-), no gene assigned.
- S-Adenosyl-L-methionine + Demethylphylloquinone -> S-Adenosyl-homocysteine + H+ + Vitamin K1 in the cytosol. rxn04674 (EC 2.1.1.-), no gene assigned.
- S-Adenosyl-L-methionine + 2-Octaprenyl-3-methyl-5-hydroxy-6-methoxy-1,4-benzoquinone <-> S-Adenosyl-homocysteine + Ubiquinone-8 in the cytosol. 3-demethylubiquinone-9 3-o-methyltransferase (EC 2.1.1.64), no gene assigned.
- S-Adenosyl-L-methionine + 3-Polyprenylcatechol <-> S-Adenosyl-homocysteine + 2-Polyprenyl-6-methoxyphenol in the cytosol. S-adenosyl-L-methionine:3-polyprenylcatechol 1-O-methyltransferase (EC 2.1.1.-), no gene assigned.
- S-Adenosyl-L-methionine + 2-Octaprenyl-6-hydroxyphenol -> S-Adenosyl-homocysteine + H+ + 2-Octaprenyl-6-methoxyphenol in the cytosol. 2-octaprenyl-6-hydroxyphenol methylase (EC 2.1.1.64), no gene assigned.
- S-Adenosyl-L-methionine + 2-Octaprenyl-6-methoxy-1,4-benzoquinone -> S-Adenosyl-homocysteine + H+ + 2-Octaprenyl-3-methyl-6-methoxy-1,4-benzoquinone in the cytosol. rxn03397 (EC 2.1.1.-), no gene assigned.
- S-Adenosyl-L-methionine + gamma-Tocopherol -> S-Adenosyl-homocysteine + H+ + Vitamin E in the cytosol. S-adenosyl-L-methionine:gamma-tocopherol 5-O-methyltransferase (EC 2.1.1.95), no gene assigned.
- S-Adenosyl-L-methionine + H+ + 2dmmq7 -> S-Adenosyl-homocysteine + mql7 in the cytosol. s-adenosylmethione:2-demethylmenaquinol methyltransferase (EC 2.1.1.-), no gene assigned.
- S-Adenosyl-L-methionine + delta-Tocopherol -> S-Adenosyl-homocysteine + H+ + beta-Tocopherol in the cytosol. rxn07335 (EC 2.1.1.95), no gene assigned.